A KEGG organism pathway
Organism: Acidipropionibacterium acidipropionici CGMCC 1.2230 (Prokaryotes > Bacteria > Actinomycetota > Acidipropionibacterium) (part 1 of 2)
The steps and any description are KEGG's general ones. This genome's genes are matched to them by orthology.

Reaction sequence 1:
(1) beta-D-Glucose 6-phosphate <=> D-Glucono-1,5-lactone 6-phosphate. beta-D-Glucose 6-phosphate + NADP+ <=> D-Glucono-1,5-lactone 6-phosphate + NADPH + H+ (R02736, EC 1.1.1.363, 1.1.1.49). Catalysed by glucose-6-phosphate 1-dehydrogenase: ASQ49_10575. Alternatively: beta-D-Glucose 6-phosphate + NAD+ <=> D-Glucono-1,5-lactone 6-phosphate + NADH + H+ (R10907, EC 1.1.1.363). Catalysed by glucose-6-phosphate 1-dehydrogenase: ASQ49_10575.
(2) D-Glucono-1,5-lactone 6-phosphate <=> 6-Phospho-D-gluconate. D-Glucono-1,5-lactone 6-phosphate + H2O <=> 6-Phospho-D-gluconate (R02035, EC 3.1.1.31). Catalysed by 6-phosphogluconolactonase: ASQ49_10565.
(3) 6-Phospho-D-gluconate <=> D-Ribulose 5-phosphate. 6-Phospho-D-gluconate + NADP+ <=> D-Ribulose 5-phosphate + CO2 + NADPH + H+ (R01528, EC 1.1.1.44). Catalysed by 6-phosphogluconate dehydrogenase: ASQ49_10435, ASQ49_14885. Alternatively: 6-Phospho-D-gluconate + NAD+ <=> D-Ribulose 5-phosphate + CO2 + NADH + H+ (R10221, EC 1.1.1.343). Catalysed by 6-phosphogluconate dehydrogenase: ASQ49_10435, ASQ49_14885.
(4) D-Ribulose 5-phosphate <=> D-Xylulose 5-phosphate (R01529, EC 5.1.3.1). Catalysed by ribulose-phosphate 3-epimerase: ASQ49_12780.
(5) From the product of step 3: D-Ribulose 5-phosphate <=> D-Ribose 5-phosphate. D-Ribose 5-phosphate <=> D-Ribulose 5-phosphate (R01056, EC 5.3.1.6). Catalysed by ribose 5-phosphate isomerase B: ASQ49_10470, ASQ49_15475.
(6) D-Ribose 5-phosphate + D-Xylulose 5-phosphate <=> Sedoheptulose 7-phosphate + D-Glyceraldehyde 3-phosphate. Sedoheptulose 7-phosphate + D-Glyceraldehyde 3-phosphate <=> D-Ribose 5-phosphate + D-Xylulose 5-phosphate (R01641, EC 2.2.1.1). Catalysed by transketolase: ASQ49_02905, ASQ49_15445.
(7) Sedoheptulose 7-phosphate + D-Glyceraldehyde 3-phosphate <=> D-Erythrose 4-phosphate + D-Fructose 6-phosphate (R08575, EC 2.2.1.2). Catalysed by transaldolase: ASQ49_00250, ASQ49_05255.
(8) D-Erythrose 4-phosphate + D-Xylulose 5-phosphate <=> D-Fructose 6-phosphate + D-Glyceraldehyde 3-phosphate. D-Fructose 6-phosphate + D-Glyceraldehyde 3-phosphate <=> D-Erythrose 4-phosphate + D-Xylulose 5-phosphate (R01067, EC 2.2.1.1). Catalysed by transketolase: ASQ49_02905, ASQ49_15445.
(9) D-Fructose 6-phosphate <=> alpha-D-Glucose 6-phosphate. alpha-D-Glucose 6-phosphate <=> D-Fructose 6-phosphate (R13199, EC 5.3.1.9). Catalysed by glucose-6-phosphate isomerase: ASQ49_01555.
(10) alpha-D-Glucose 6-phosphate <=> beta-D-Glucose 6-phosphate (R02739, EC 5.1.3.15, 5.3.1.9). Catalysed by glucose-6-phosphate 1-epimerase: ASQ49_01300; glucose-6-phosphate isomerase: ASQ49_01555.

Reaction sequence 2 (genes listed for only part of it):
(1) Acetyl-CoA <=> Pyruvate. 2 Reduced ferredoxin + Acetyl-CoA + CO2 + 2 H+ <=> 2 Oxidized ferredoxin + Pyruvate + CoA (R01196, EC 1.2.7.1, 1.2.7.11). Catalysed by 2-oxoglutarate/2-oxoacid ferredoxin oxidoreductase subunit alpha: ASQ49_08960; 2-oxoglutarate/2-oxoacid ferredoxin oxidoreductase subunit beta: ASQ49_08955; pyruvate-ferredoxin/flavodoxin oxidoreductase: ASQ49_02235. Alternatively: Pyruvate + CoA + Oxidized flavodoxin <=> Acetyl-CoA + CO2 + Reduced flavodoxin (R10866, EC 1.2.8.1). Catalysed by pyruvate-ferredoxin/flavodoxin oxidoreductase: ASQ49_02235.
(2) Pyruvate <=> Phosphoenolpyruvate. ATP + Pyruvate + Orthophosphate <=> AMP + Phosphoenolpyruvate + Diphosphate (R00206, EC 2.7.9.1). Catalysed by pyruvate, orthophosphate dikinase: ASQ49_01280.
(3) Phosphoenolpyruvate <=> Oxaloacetate. Reaction R00345. No gene is listed for this step.
* Alternative to steps 2-3: Pyruvate <=> Oxaloacetate. ATP + Pyruvate + HCO3- <=> ADP + Orthophosphate + Oxaloacetate (R00344, EC 6.4.1.1). Catalysed by pyruvate carboxylase: ASQ49_04845.
(4) Oxaloacetate <=> (S)-Malate. (S)-Malate + NAD+ <=> Oxaloacetate + NADH + H+ (R00342, EC 1.1.1.37). Catalysed by malate dehydrogenase: ASQ49_09730.
(5) (S)-Malate <=> Fumarate. (S)-Malate <=> Fumarate + H2O (R01082, EC 4.2.1.2). Catalysed by fumarate hydratase, class II: fumC (ASQ49_05505).
(6) Fumarate <=> Succinate. Quinone + Succinate <=> Hydroquinone + Fumarate (R02164, EC 1.3.5.1). Catalysed by succinate dehydrogenase flavoprotein subunit: sdhA (ASQ49_11225), sdhA (ASQ49_13910); succinate dehydrogenase iron-sulfur subunit: ASQ49_11230, ASQ49_13905; succinate dehydrogenase cytochrome b subunit: ASQ49_11220, ASQ49_13915.
(7) Succinate <=> Succinyl-CoA. ATP + Succinate + CoA <=> ADP + Orthophosphate + Succinyl-CoA (R00405, EC 6.2.1.5). Catalysed by succinyl-CoA synthetase alpha subunit: ASQ49_09665; succinyl-CoA synthetase beta subunit: ASQ49_09660.
(8) Succinyl-CoA <=> 2-Oxoglutarate. 2 Reduced ferredoxin + Succinyl-CoA + CO2 + 2 H+ <=> 2 Oxidized ferredoxin + 2-Oxoglutarate + CoA (R01197, EC 1.2.7.11, 1.2.7.3). Catalysed by 2-oxoglutarate/2-oxoacid ferredoxin oxidoreductase subunit alpha: ASQ49_08960; 2-oxoglutarate/2-oxoacid ferredoxin oxidoreductase subunit beta: ASQ49_08955.
(9) 2-Oxoglutarate <=> Isocitrate. Isocitrate + NADP+ <=> 2-Oxoglutarate + CO2 + NADPH + H+ (R00267, EC 1.1.1.42). Catalysed by isocitrate dehydrogenase: ASQ49_09740.
(10) Isocitrate <=> cis-Aconitate. Isocitrate <=> cis-Aconitate + H2O (R01900, EC 4.2.1.3). Catalysed by aconitate hydratase A / 2-methylisocitrate dehydratase: acnA (ASQ49_13365).
(11) cis-Aconitate <=> Citrate. Citrate <=> cis-Aconitate + H2O (R01325, EC 4.2.1.3). Catalysed by aconitate hydratase A / 2-methylisocitrate dehydratase: acnA.
(12) Citrate <=> (3S)-Citryl-CoA. Reaction R01322. No gene is listed for this step.
(13) (3S)-Citryl-CoA <=> Oxaloacetate + Acetyl-CoA. Reaction R00354. No gene is listed for this step.

Reaction sequence 3 (genes listed for only part of it):
(1) CO2 + D-Ribulose 1,5-bisphosphate <=> 3-Phospho-D-glycerate. Reaction R00024. No gene is listed for this step.
(2) 3-Phospho-D-glycerate <=> 3-Phospho-D-glyceroyl phosphate. ATP + 3-Phospho-D-glycerate <=> ADP + 3-Phospho-D-glyceroyl phosphate (R01512, EC 2.7.2.3). Catalysed by phosphoglycerate kinase: pgk (ASQ49_14595).
(3) 3-Phospho-D-glyceroyl phosphate <=> D-Glyceraldehyde 3-phosphate. D-Glyceraldehyde 3-phosphate + Orthophosphate + NAD+ <=> 3-Phospho-D-glyceroyl phosphate + NADH + H+ (R01061, EC 1.2.1.12). Catalysed by glyceraldehyde 3-phosphate dehydrogenase (phosphorylating): ASQ49_14600, ASQ49_16350.
(4) D-Glyceraldehyde 3-phosphate <=> Glycerone phosphate (R01015, EC 5.3.1.1). Catalysed by triosephosphate isomerase (TIM): ASQ49_00730, ASQ49_14590.
(5) D-Glyceraldehyde 3-phosphate + Glycerone phosphate <=> D-Fructose 1,6-bisphosphate. D-Fructose 1,6-bisphosphate <=> Glycerone phosphate + D-Glyceraldehyde 3-phosphate (R01068, EC 4.1.2.13). Catalysed by fructose-bisphosphate aldolase, class I: ASQ49_01150; fructose-bisphosphate aldolase, class II: ASQ49_00830; fructose-bisphosphate aldolase, class I: ASQ49_06360.
(6) D-Fructose 1,6-bisphosphate <=> D-Fructose 6-phosphate. Reaction R00762. No gene is listed for this step.
(7) D-Fructose 6-phosphate + D-Glyceraldehyde 3-phosphate <=> D-Erythrose 4-phosphate + D-Xylulose 5-phosphate. Reaction R01067 (ASQ49_02905, ASQ49_15445), as in step 8 of reaction sequence 1.
(8) D-Erythrose 4-phosphate + Glycerone phosphate <=> Sedoheptulose 1,7-bisphosphate. Sedoheptulose 1,7-bisphosphate <=> Glycerone phosphate + D-Erythrose 4-phosphate (R01829, EC 4.1.2.13). Catalysed by fructose-bisphosphate aldolase, class I: ASQ49_01150; fructose-bisphosphate aldolase, class II: ASQ49_00830; fructose-bisphosphate aldolase, class I: ASQ49_06360.
(9) From the product of step 7: D-Erythrose 4-phosphate + D-Fructose 6-phosphate <=> Sedoheptulose 7-phosphate + D-Glyceraldehyde 3-phosphate. Reaction R08575 (ASQ49_00250, ASQ49_05255), as in step 7 of reaction sequence 1.
(10) From the product of step 8: Sedoheptulose 1,7-bisphosphate <=> Sedoheptulose 7-phosphate. Reaction R01845. No gene is listed for this step.
(11) Sedoheptulose 7-phosphate + D-Glyceraldehyde 3-phosphate <=> D-Ribose 5-phosphate + D-Xylulose 5-phosphate. Reaction R01641 (ASQ49_02905, ASQ49_15445), as in step 6 of reaction sequence 1.
(12) D-Ribose 5-phosphate <=> D-Ribulose 5-phosphate. Reaction R01056 (ASQ49_10470, ASQ49_15475), as in step 5 of reaction sequence 1.
(13) From the product of step 11: D-Xylulose 5-phosphate <=> D-Ribulose 5-phosphate. Reaction R01529 (ASQ49_12780), as in step 4 of reaction sequence 1.
(14) D-Ribulose 5-phosphate <=> D-Ribulose 1,5-bisphosphate. Reaction R01523. No gene is listed for this step.

Reaction sequence 4 (genes listed for only part of it):
(1) Sulfate <=> Adenylyl sulfate. ATP + Sulfate <=> Diphosphate + Adenylyl sulfate (R00529, EC 2.7.7.4). Catalysed by sulfate adenylyltransferase subunit 1: ASQ49_04205; sulfate adenylyltransferase subunit 2: ASQ49_04210.
(2) Adenylyl sulfate <=> 3'-Phosphoadenylyl sulfate. Reaction R00509. No gene is listed for this step.
(3) 3'-Phosphoadenylyl sulfate <=> Sulfite. Thioredoxin + 3'-Phosphoadenylyl sulfate <=> Thioredoxin disulfide + Sulfite + Adenosine 3',5'-bisphosphate (R02021, EC 1.8.4.8). Catalysed by phosphoadenosine phosphosulfate reductase: ASQ49_04215.
(4) Sulfite <=> Hydrogen sulfide. Hydrogen sulfide + 6 Oxidized ferredoxin + 3 H2O <=> Sulfite + 6 Reduced ferredoxin + 6 H+ (R00859, EC 1.8.7.1). Catalysed by sulfite reductase (ferredoxin): ASQ49_08430.

Reaction sequence 5 (genes listed for only part of it):
(1) D-Galacturonate <=> D-Tagaturonate (R01983, EC 5.3.1.12). Catalysed by glucuronate isomerase: ASQ49_03190, ASQ49_03580.
(2) D-Tagaturonate <=> D-Altronate. D-Altronate + NAD+ <=> D-Tagaturonate + NADH + H+ (R02555, EC 1.1.1.58). Catalysed by tagaturonate reductase: ASQ49_03200.
(3) D-Altronate <=> 2-Dehydro-3-deoxy-D-gluconate. D-Altronate <=> 2-Dehydro-3-deoxy-D-gluconate + H2O (R01540, EC 4.2.1.7). Catalysed by altronate hydrolase: ASQ49_03195.
(4) 2-Dehydro-3-deoxy-D-gluconate <=> 2-Dehydro-3-deoxy-6-phospho-D-gluconate. Reaction R01541. No gene is listed for this step.
(5) 2-Dehydro-3-deoxy-6-phospho-D-gluconate <=> Pyruvate + D-Glyceraldehyde 3-phosphate. Reaction R05605. No gene is listed for this step.

Further reactions:
* Acetyl-CoA <=> Malonyl-CoA. ATP + Acetyl-CoA + HCO3- <=> ADP + Orthophosphate + Malonyl-CoA (R00742, EC 6.4.1.2). Catalysed by acetyl-CoA/propionyl-CoA/long-chain acyl-CoA carboxylase, biotin carboxylase, biotin carboxyl carrier protein: ASQ49_09865.
* Propanoyl-CoA <=> (S)-Methylmalonyl-CoA. ATP + Propanoyl-CoA + HCO3- <=> ADP + Orthophosphate + (S)-Methylmalonyl-CoA (R01859, EC 6.4.1.3). Catalysed by acetyl-CoA/propionyl-CoA/long-chain acyl-CoA carboxylase, biotin carboxylase, biotin carboxyl carrier protein: ASQ49_09865; propionyl-CoA/long-chain acyl-CoA carboxylase carboxyl transferase subunit: ASQ49_09910.
* (S)-Methylmalonyl-CoA <=> (R)-Methylmalonyl-CoA. (R)-Methylmalonyl-CoA <=> (S)-Methylmalonyl-CoA (R02765, EC 5.1.99.1). Catalysed by methylmalonyl-CoA/ethylmalonyl-CoA epimerase: ASQ49_12265.
* (R)-Methylmalonyl-CoA <=> Succinyl-CoA (R00833, EC 5.4.99.2). Catalysed by methylmalonyl-CoA mutase: ASQ49_15585, ASQ49_15590.
* 3-Methylfumaryl-CoA <=> (3S)-Citramalyl-CoA. 3-Methylfumaryl-CoA + H2O <=> (3S)-Citramalyl-CoA (R09282, EC 4.2.1.153). Catalysed by 3-methylfumaryl-CoA hydratase: ASQ49_06830.
* (2S)-Ethylmalonyl-CoA <=> (2R)-Ethylmalonyl-CoA (R09979, EC 5.1.99.1). Catalysed by methylmalonyl-CoA/ethylmalonyl-CoA epimerase: ASQ49_12265.
* Oxaloacetate + Acetyl-CoA <=> Citrate. Citrate + CoA <=> Acetyl-CoA + H2O + Oxaloacetate (R00351, EC 2.3.3.1). Catalysed by citrate synthase: ASQ49_05575, gltA (ASQ49_11380).
* Isocitrate <=> Oxalosuccinate. Isocitrate + NADP+ <=> Oxalosuccinate + NADPH + H+ (R01899, EC 1.1.1.42). Catalysed by isocitrate dehydrogenase: ASQ49_09740.
* Oxalosuccinate <=> 2-Oxoglutarate. Oxalosuccinate <=> 2-Oxoglutarate + CO2 (R00268, EC 1.1.1.42). Catalysed by isocitrate dehydrogenase: ASQ49_09740.
* 2-Oxoglutarate <=> L-Glutamate. L-Glutamate + NADP+ + H2O <=> 2-Oxoglutarate + Ammonia + NADPH + H+ (R00248, EC 1.4.1.13, 1.4.1.4). Catalysed by glutamate dehydrogenase (NADP+): ASQ49_10880; glutamate synthase (NADPH) large chain: ASQ49_12455; glutamate synthase (NADPH) small chain: gltD (ASQ49_12460).
* 5-Aminopentanoate <=> 5-Oxopentanoate. 5-Aminopentanoate + 2-Oxoglutarate <=> 5-Oxopentanoate + L-Glutamate (R02274, EC 2.6.1.48). Catalysed by 4-aminobutyrate aminotransferase / (S)-3-amino-2-methylpropionate transaminase / 5-aminovalerate transaminase: ASQ49_15265.
* 5-Oxopentanoate <=> Glutarate. 5-Oxopentanoate + NAD+ + H2O <=> Glutarate + NADH + H+ (R02401, EC 1.2.1.20). Catalysed by succinate-semialdehyde dehydrogenase / glutarate-semialdehyde dehydrogenase: ASQ49_03950, gabD2 (ASQ49_05405), ASQ49_06550.
* Glycine <=> L-Serine. 5,10-Methylenetetrahydrofolate + Glycine + H2O <=> Tetrahydrofolate + L-Serine (R00945, EC 2.1.2.1). Catalysed by glycine hydroxymethyltransferase: ASQ49_00700.
* Hydroxypyruvate <=> D-Glycerate. D-Glycerate + NAD+ <=> Hydroxypyruvate + NADH + H+ (R01388, EC 1.1.1.26). Catalysed by glyoxylate reductase: ASQ49_05850.
* D-Glycerate <=> 2-Phospho-D-glycerate. D-Glycerate + ATP <=> 2-Phospho-D-glycerate + ADP (R08572, EC 2.7.1.165). Catalysed by glycerate 2-kinase: ASQ49_05420, ASQ49_15090.
* 2-Phospho-D-glycerate <=> Phosphoenolpyruvate. 2-Phospho-D-glycerate <=> Phosphoenolpyruvate + H2O (R00658, EC 4.2.1.11). Catalysed by enolase 1/2/3: eno (ASQ49_16215).
* trans-Cinnamate <=> cis-3-(3-Carboxyethenyl)-3,5-cyclohexadiene-1,2-diol. trans-Cinnamate + Oxygen + NADH + H+ <=> cis-3-(3-Carboxyethenyl)-3,5-cyclohexadiene-1,2-diol + NAD+ (R06783, EC 1.14.12.19). Catalysed by 3-phenylpropionate/trans-cinnamate dioxygenase ferredoxin reductase component: ASQ49_05935, ASQ49_07275; 3-phenylpropionate/trans-cinnamate dioxygenase ferredoxin component: ASQ49_10640.
* Formate + Tetrahydrofolate <=> 10-Formyltetrahydrofolate. Tetrahydrofolate + Formate + ATP <=> ADP + Orthophosphate + 10-Formyltetrahydrofolate (R00943, EC 6.3.4.3). Catalysed by formate--tetrahydrofolate ligase: ASQ49_04380.
* 10-Formyltetrahydrofolate <=> 5,10-Methenyltetrahydrofolate. 5,10-Methenyltetrahydrofolate + H2O <=> 10-Formyltetrahydrofolate + H+ (R01655, EC 3.5.4.9). Catalysed by methylenetetrahydrofolate dehydrogenase (NADP+) / methenyltetrahydrofolate cyclohydrolase: ASQ49_09715.
* 5,10-Methenyltetrahydrofolate <=> 5,10-Methylenetetrahydrofolate. 5,10-Methylenetetrahydrofolate + NADP+ <=> 5,10-Methenyltetrahydrofolate + NADPH (R01220, EC 1.5.1.5). Catalysed by methylenetetrahydrofolate dehydrogenase (NADP+) / methenyltetrahydrofolate cyclohydrolase: ASQ49_09715.
* 5,10-Methylenetetrahydrofolate <=> 5-Methyltetrahydrofolate. 5-Methyltetrahydrofolate + NAD+ <=> 5,10-Methylenetetrahydrofolate + NADH + H+ (R07168, EC 1.5.1.54). Catalysed by methylenetetrahydrofolate reductase (NADH): ASQ49_14925.
* (2R)-3-Sulfolactate <=> 3-Sulfopyruvate. (2R)-3-Sulfolactate + NAD+ <=> 3-Sulfopyruvate + NADH + H+ (R07136, EC 1.1.1.37). Catalysed by malate dehydrogenase: ASQ49_09730.
* L-Aspartate <=> 4-Phospho-L-aspartate. ATP + L-Aspartate <=> ADP + 4-Phospho-L-aspartate (R00480, EC 2.7.2.4). Catalysed by aspartate kinase: ASQ49_01660.
* L-Ribulose 5-phosphate <=> D-Xylulose 5-phosphate (R05850, EC 5.1.3.4). Catalysed by L-ribulose-5-phosphate 4-epimerase: ASQ49_11330.
* 3-Oxopropanoate <=> Acetyl-CoA. 3-Oxopropanoate + CoA + NAD+ <=> Acetyl-CoA + CO2 + NADH + H+ (R00705, EC 1.2.1.18, 1.2.1.27). Catalysed by malonate-semialdehyde dehydrogenase (acetylating) / methylmalonate-semialdehyde dehydrogenase: ASQ49_04420, ASQ49_05165.
* 3-Oxopropanoate <=> Acetyl-CoA. 3-Oxopropanoate + CoA + NADP+ <=> Acetyl-CoA + CO2 + NADPH + H+ (R00706, EC 1.2.1.18). Catalysed by malonate-semialdehyde dehydrogenase (acetylating) / methylmalonate-semialdehyde dehydrogenase: ASQ49_04420, ASQ49_05165.
* D-Fructose 6-phosphate <=> D-Fructose 1,6-bisphosphate. ATP + D-Fructose 6-phosphate <=> ADP + D-Fructose 1,6-bisphosphate (R00756, EC 2.7.1.11). Catalysed by 6-phosphofructokinase 1: ASQ49_05635; 6-phosphofructokinase 2: ASQ49_02450; ATP-dependent phosphofructokinase / diphosphate-dependent phosphofructokinase: ASQ49_03930.
* 2-Oxo-2,3-dihydrofuran-5-acetate <=> 3-Oxoadipate. 2-Oxo-2,3-dihydrofuran-5-acetate + H2O <=> 3-Oxoadipate (R02991, EC 3.1.1.24). Catalysed by 3-oxoadipate enol-lactonase: ASQ49_08610.
* Ectoine <=> N(alpha)-Acetyl-L-2,4-diaminobutyrate. Ectoine + H2O <=> N(alpha)-Acetyl-L-2,4-diaminobutyrate (R09800, EC 3.5.4.44). Catalysed by ectoine hydrolase: ASQ49_06565.
* Nitrite <=> Nitrate. Nitrite + Acceptor + H2O <=> Nitrate + Reduced acceptor (R00798, EC 1.7.99.-). Catalysed by nitrate reductase / nitrite oxidoreductase, beta subunit: narY (ASQ49_03725); nitrate reductase gamma subunit: ASQ49_03715.
* Nitrite <=> Ammonia. Ammonia + 3 NAD+ + 2 H2O <=> Nitrite + 3 NADH + 3 H+ (R00787, EC 1.7.1.15). Catalysed by nitrite reductase (NADH) small subunit: ASQ49_05660.
* Nitrate <=> Nitrite. Nitrate + Hydroquinone <=> Nitrite + Quinone + H2O (R09497, EC 1.7.5.1). Catalysed by nitrate reductase / nitrite oxidoreductase, beta subunit: narY; nitrate reductase gamma subunit: ASQ49_03715.
* (Z)-But-2-ene-1,2,3-tricarboxylate <=> (2S,3R)-3-Hydroxybutane-1,2,3-tricarboxylate. (2S,3R)-3-Hydroxybutane-1,2,3-tricarboxylate <=> (Z)-But-2-ene-1,2,3-tricarboxylate + H2O (R04425, EC 4.2.1.99). Catalysed by aconitate hydratase A / 2-methylisocitrate dehydratase: acnA.
* Nitric oxide <=> Nitrous oxide. 2 Nitric oxide + 2 Ferrocytochrome c + 2 H+ <=> Nitrous oxide + 2 Ferricytochrome c + H2O (R00294, EC 1.7.2.5). Catalysed by nitric oxide reductase subunit B: ASQ49_06325, ASQ49_08475.
* Acetaldehyde <=> Acetate. Acetaldehyde + NADP+ + H2O <=> Acetate + NADPH + H+ (R00711, EC 1.2.1.-). Catalysed by aldehyde dehydrogenase: ASQ49_03595.
* Glycolaldehyde <=> Glycolate. Glycolaldehyde + NAD+ + H2O <=> Glycolate + NADH + H+ (R01333, EC 1.2.1.21). Catalysed by lactaldehyde dehydrogenase / glycolaldehyde dehydrogenase: ASQ49_01495.
* Glycolate <=> Glyoxylate. Glycolate + Oxygen <=> Glyoxylate + Hydrogen peroxide (R00475, EC 1.1.3.15). Catalysed by glycolate dehydrogenase FAD-linked subunit: ASQ49_05925.
* Glycolate <=> Glyoxylate. Glycolate + Acceptor <=> Glyoxylate + Reduced acceptor (R00476, EC 1.1.99.14). Catalysed by glycolate dehydrogenase FAD-linked subunit: ASQ49_05925.
* Glycolate <=> Glyoxylate. Glycolate + NAD+ <=> Glyoxylate + NADH + H+ (R00717, EC 1.1.1.26). Catalysed by glyoxylate reductase: ASQ49_05850.
* Succinate <=> Succinyl-CoA. Succinyl-CoA + Acetate <=> Acetyl-CoA + Succinate (R10343, EC 2.8.3.18). Catalysed by succinyl-CoA:acetate CoA-transferase: ASQ49_01305.
* Pyruvate <=> Phosphoenolpyruvate. ATP + Pyruvate <=> ADP + Phosphoenolpyruvate (R00200, EC 2.7.1.40). Catalysed by pyruvate kinase: ASQ49_14715.
* Pyruvate <=> Acetyl-CoA. Pyruvate + CoA + NAD+ <=> Acetyl-CoA + CO2 + NADH + H+ (R00209, EC 1.2.1.104). Catalysed by pyruvate dehydrogenase E1 component: ASQ49_13690; dihydrolipoyl dehydrogenase: ASQ49_13100; pyruvate dehydrogenase E2 component (dihydrolipoyllysine-residue acetyltransferase): ASQ49_15120.

The pathway described above: Microbial metabolism in diverse environments - Acidipropionibacterium acidipropionici CGMCC 1.2230
KEGG pathway aaci01120
Class: Pathway map
